Organism: Bos taurus
Category: Metabolite Pathway / Metabolic
Propagated by homology from SMP0020423

Description
A triglyceride (TG, triacylglycerol, TAG, or triacylglyceride) is an ester derived from glycerol and three fatty acids. Triglycerides are the main constituents of body fat in humans and other animals, as well as vegetable fat. They are also present in the blood to enable the bidirectional transference of adipose fat and blood glucose from the liver, and are a major component of human skin oils. (Wikipedia) De novo biosynthesis of triglycerides is also known as the phosphatidic acid pathway, and it is mainly associated with the liver and adipose tissue. All membrane-localized enzymes are coloured dark green in the image. First, dihydroxyacetone phosphate (or glycerone phosphate) from glycolysis is used by the cytosolic enzyme glycerol-3-phosphate dehydrogenase [NAD(+)] to synthesize sn-glycerol 3-phosphate. Second, the mitochondrial outer membrane enzyme glycerol-3-phosphate acyltransferase esterifies an acyl-group to the sn-1 position of sn-glycerol 3-phosphate to form 1-acyl-sn-glycerol 3-phosphate (lysophosphatidic acid or LPA). The next three steps are localized to the endoplasmic reticulum membrane. The enzyme 1-acyl-sn-glycerol-3-phosphate acyltransferase converts LPA into phosphatidic acid (1,2-diacyl-sn-glycerol 3-phosphate) by esterifying an acyl-group to the sn-2 position of the glycerol backbone. Next, magnesium-dependent phosphatidate phosphatase catalyzes the conversion of phosphatidic acid into diacylglycerol. Last, the enzyme diacylglycerol O-acyltransferase synthesizes triacylglycerol from diacylglycerol and a fatty acyl-CoA.

Reactions among these elements
1. Dihydroxyacetone phosphate + NADH => Glycerol 3-phosphate + NAD; catalysed by Glycerol-3-phosphate dehydrogenase [NAD(+)], cytoplasmic (GPD1)
2. Tetracosanoyl-CoA   + Glycerol 3-phosphate => Coenzyme A + LysoPA(24:0/0:0); catalysed by Glycerol-3-phosphate acyltransferase (GNPAT)
3. LysoPA(24:0/0:0) + γ-Linolenoyl-CoA => Coenzyme A + PA(24:0/18:3(6Z,9Z,12Z)); catalysed by 1-Acyl-sn-glycerol-3-phosphate acyltransferase
4. PA(24:0/18:3(6Z,9Z,12Z)) + Water => DG(24:0/18:3(6Z,9Z,12Z)/0:0) + Phosphate; catalysed by Phosphatidate phosphatase
5. DG(24:0/18:3(6Z,9Z,12Z)/0:0) + α-Linolenoyl-CoA => TG(24:0/18:3(6Z,9Z,12Z)/18:3(9Z,12Z,15Z)) + Coenzyme A; catalysed by Diacylglycerol O-acyltransferase

Proteins
Glycerol-3-phosphate dehydrogenase [NAD(+)], cytoplasmic (GPD1, Q5EA88); Glycerol-3-phosphate dehydrogenase [NAD(+)], cytoplasmic (GPD1, Q2HJE6); Glycerol-3-phosphate acyltransferase; 1-acyl-sn-glycerol-3-phosphate acyltransferase

Genes in the diagram
GPAM, AGPAT1, LPIN1, DGAT1

Metabolites
Coenzyme A; DG(24:0/18:3(6Z,9Z,12Z)/0:0); Dihydroxyacetone phosphate; Glycerol 3-phosphate; Hydrogen Ion; LysoPA(24:0/0:0); NAD; NADH; PA(24:0/18:3(6Z,9Z,12Z)); Phosphate; Tetracosanoyl-CoA  ; TG(24:0/18:3(6Z,9Z,12Z)/18:3(9Z,12Z,15Z)); Water; α-Linolenoyl-CoA; γ-Linolenoyl-CoA

References
PMID 16305752, PMID 16276094, PMID 11860120, PMID 19393038, PMID 11827942, PMID 12077321

Pathway: De Novo Triacylglycerol Biosynthesis TG(24:0/18:3(6Z,9Z,12Z)/18:3(9Z,12Z,15Z)) (SMP0153948)